One subsystem of Lactobacillus rhamnosus PEL5 (Tjmoutinho/Lactobacillus), a genome-scale metabolic model of Lacticaseibacillus rhamnosus: 4 reactions and 6 genes.
The model file names no subsystems; reactions are grouped by the subsystem or pathway that their identifiers have in BiGG, VMH, KEGG or MetaCyc, so a group may be only a fragment of its pathway.

- Sedoheptulose 1,7-bisphosphate <=> Glycerone-phosphate + D-Erythrose4-phosphate in the cytosol. Sedoheptulose 1,7-bisphosphate D-glyceraldehyde-3-phosphate-lyase (EC 4.1.2.-, 4.1.2.13), encoded by 1457395_._3_._peg_._1674 or 1457395_._3_._peg_._2044.
- D-fructose-6-phosphate + Glyceraldehyde3-phosphate <=> D-Xylulose5-phosphate + D-Erythrose4-phosphate in the cytosol. D-Fructose 6-phosphate:D-glyceraldehyde-3-phosphate glycolaldehyde transferase (EC 2.2.1.1), encoded by 1457395_._3_._peg_._2861 or 1457395_._3_._peg_._2862.
- H2O + Sedoheptulose 1,7-bisphosphate => Phosphate + Sedoheptulose7-phosphate in the cytosol. Sedoheptulose 1,7-bisphosphate 1-phosphohydrolase (EC 3.1.3.11, 3.1.3.37), encoded by 1457395_._3_._peg_._170.
- Phosphate + D-fructose-6-phosphate => H2O + Acetylphosphate + D-Erythrose4-phosphate in the cytosol. D-fructose-6-phosphate D-erythrose-4-phosphate-lyase (adding phosphate; acetyl-phosphate-forming) (EC 4.1.2.22), encoded by 1457395_._3_._peg_._1667.

Genes: 1457395_._3_._peg_._1674, 1457395_._3_._peg_._2044, 1457395_._3_._peg_._170, 1457395_._3_._peg_._1667, 1457395_._3_._peg_._2861, 1457395_._3_._peg_._2862

Subsystem: Carbon fixation in photosynthetic organisms